Zeatin biosynthesis in Escherichia coli (strain K12 / W3110 / ATCC 27325 / DSM 5911)
Subsystem of Path2Models BMID000000140427, a genome-scale metabolic model of Escherichia coli (strain K12 / W3110 / ATCC 27325 / DSM 5911). It holds 1 reaction and 1 gene.
The model assigns no subsystems; reactions are grouped by the KEGG pathway of their KEGG reaction, so a group may be only a fragment of its pathway. Arrows are two-way because the pipeline did not curate directions.

- Dimethylallyl diphosphate + polynucleotide ⇌ diphosphate(3-) + tRNA containing 6-isopentenyladenosine in the intracellular. delta2-isopentenyl-diphosphate:tRNA isopentenyltransferase (EC 2.5.1.75, 2.5.1.8), encoded by Y75_p4057.